Gut microbiome atlas model msp_0334: Pentose and glucuronate interconversions
Organism: Erysipelotrichaceae bacterium 5 2 54FAA / [Eubacterium] sp. 3 1 31 (metagenomic species pangenome msp_0334)
10 reactions.
The model file names no subsystems; reactions are grouped by the subsystem or pathway that their identifiers have in BiGG, VMH, KEGG or MetaCyc, so a group may be only a fragment of its pathway.

1. 2,5-dioxopentanoate:NADP+ 5-oxidoreductase, EC 1.2.1.26
   H2O + NADP + 2,5-Dioxopentanoate => NADPH + 2-Oxoglutarate + 2 H+  (cytosol)

2. UDPglucose:NAD+ oxidoreductase, EC 1.1.1.22
   H2O + 2 NAD + UDP-glucose => 2 NADH + 3 H+ + UDPglucuronate  (cytosol)

3. D-xylose:NADP+ 1-oxidoreductase, EC 1.1.1.179
   NADP + Xylose <=> NADPH + H+ + D-Xylonolactone  (cytosol)

4. ATP:D-ribulose 5-phosphotransferase, EC 2.7.1.16, 2.7.1.47
   ATP + D-Ribulose => ADP + D-Ribulose5-phosphate  (cytosol)

5. 2-Dehydro-3-deoxy-D-gluconate:NAD+ 5-oxidoreductase, EC 1.1.1.125, 1.1.1.127
   NADH + H+ + 2,5-Diketo-3-deoxy-D-gluconate => NAD + 2-keto-3-deoxygluconate  (cytosol)

6. ATP:D-xylulose 5-phosphotransferase, EC 2.7.1.17
   ATP + D-Lyxulose => ADP + D-Xylulose5-phosphate  (cytosol)

7. L-ribulose-5-phosphate 4-epimerase, EC 5.1.3.4
   L-ribulose-5-phosphate <=> D-Xylulose5-phosphate  (cytosol)

8. L-Arabinose ketol-isomerase, EC 5.3.1.4
   L-Arabinose <=> L-Ribulose  (cytosol)

9. ATP:L-ribulose 5-phosphotransferase, EC 2.7.1.16
   ATP + L-Ribulose => ADP + L-ribulose-5-phosphate  (cytosol)

10. D-Altronate:NAD+ 3-oxidoreductase, EC 1.1.1.58
   NAD + D-Altronate <=> NADH + H+ + D-Tagaturonate  (cytosol)